KBase model GCF_001676765.1: Citrate cycle (TCA cycle)
Organism: Mesorhizobium loti NZP2037
11 reactions and 15 genes.
The model file names no subsystems; reactions are grouped by the subsystem or pathway that their identifiers have in BiGG, VMH, KEGG or MetaCyc, so a group may be only a fragment of its pathway.

- NAD + L-Malate ⇌ NADH + Oxaloacetate + H+ in the cytosol. (S)-malate:NAD+ oxidoreductase (EC 1.1.1.299, 1.1.1.37), encoded by A9174_RS01530 and A9174_RS05025 and A9174_RS34155.
- H2O + Acetyl-CoA + Oxaloacetate → CoA + H+ + Citrate in the cytosol. acetyl-CoA:oxaloacetate C-acetyltransferase (thioester-hydrolysing) (EC 2.3.3.1, 2.3.3.16, 2.3.3.3), encoded by A9174_RS22470 and A9174_RS06625 and A9174_RS09200.
- Citrate ⇌ H2O + cis-Aconitate in the cytosol. citrate hydro-lyase (cis-aconitate-forming) (EC 4.2.1.3, 4.2.1.4), encoded by A9174_RS04930.
- Isocitrate ⇌ H2O + cis-Aconitate in the cytosol. isocitrate hydro-lyase (cis-aconitate-forming) (EC 4.2.1.3), encoded by A9174_RS04930.
- ATP + CoA + Succinate ⇌ ADP + Phosphate + Succinyl-CoA in the cytosol. Succinate:CoA ligase (ADP-forming) (EC 6.2.1.5), encoded by A9174_RS05030 and A9174_RS19850 and A9174_RS05045.
- Succinyl-CoA + Dihydrolipoamide ⇌ CoA + S-Succinyldihydrolipoamide in the cytosol. succinyl-CoA:enzyme N6-(dihydrolipoyl)lysine S-succinyltransferase (EC 2.3.1.61), encoded by A9174_RS05055.
- Lipoamide + 3-Carboxy-1-hydroxypropyl-ThPP ⇌ TPP + S-Succinyldihydrolipoamide in the cytosol. 3-Carboxy-1-hydroxypropyl-ThPP:lipoamde (EC 1.2.4.2), encoded by A9174_RS05050.
- 2-Oxoglutarate + TPP + H+ → CO2 + 3-Carboxy-1-hydroxypropyl-ThPP in the cytosol. 2-Oxoglutarate:Thiamin diphosphate 2-oxidoreductase(decarboxylating (EC 1.2.4.2), encoded by A9174_RS05050.
- L-Malate ⇌ H2O + Fumarate in the cytosol. (S)-malate hydro-lyase (fumarate-forming) (EC 4.2.1.2), encoded by A9174_RS31730 or A9174_RS26410.
- NADP + Isocitrate ⇌ NADPH + H+ + Oxalosuccinate in the cytosol. Isocitrate:NADP+ oxidoreductase (decarboxylating) (EC 1.1.1.42), encoded by A9174_RS24635.
- H+ + Oxalosuccinate → CO2 + 2-Oxoglutarate in the cytosol. oxalosuccinate carboxy-lyase (2-oxoglutarate-forming) (EC 1.1.1.42, 4.1.1.-), encoded by A9174_RS24635.

Genes: A9174_RS24635, A9174_RS05050, A9174_RS05055, A9174_RS01530, A9174_RS05025, A9174_RS34155, A9174_RS05030, A9174_RS19850, A9174_RS05045, A9174_RS31730, A9174_RS26410, A9174_RS04930, A9174_RS22470, A9174_RS06625, A9174_RS09200